# Nitrogen cycle - Aneurinibacillus thermoaerophilus
KEGG pathway athe01310
Organism: Aneurinibacillus thermoaerophilus (Prokaryotes > Bacteria > Bacilli > Aneurinibacillus)
Genes are placed on KEGG's reference pathway by orthology. The organism may not use every step.
Class: Pathway map

This map is essentially the same as map00910 Nitrogen metabolism, but an emphasis here is how chemical compounds are transformed as a biogeochemical cycle and how different microorganisms are involved in specific transformation processes represented by KEGG module M numbers. They include: nitrogen fixation of converting atmospheric nitrogen to ammonia by diazotrophs, such as Rhizobium and Klebsiella, nitrification or oxidation of ammonia to nitrite and nitrate by denitrifying bacteria, such as Nitrosospira, denitrification or reduction of nitrate ultimately to molecular nitrogen by denitrifying bacteria, such as Pseudomonas, dissimilatory nitrate reduction from nitrate to ammonia by many bacteria including Enterobacteria, and annamox or anaerobic ammonium oxidation for conversion of nitrite and ammonium ion directly to molecular nitrogen by certain Planctomycetota. In the nitrogen cycle, eukaryotes are involved only in the energy-consuming assimilatory nitrate reduction. More details of organism groups responsible for each transformation step can be viewed from Taxonomy mapping.

Reactions:
* Nitrite => Ammonia. Ammonia + 2 H2O + 6 Oxidized ferredoxin <=> Nitrite + 6 Reduced ferredoxin + 6 H+ (R00790, EC 1.7.7.1). Catalysed by ferredoxin-nitrite reductase: K3F53_03310.
